One subsystem of AGORA2 Escherichia coli KTE218, a genome-scale metabolic model of Escherichia coli KTE218, version 2.01: 15 reactions and 25 genes.

reaction | equation | compartment | EC | gene rule | PMID
galactose-6-phosphate isomerase | 6-Phospho-D-galactose <-> D-Tagatose 6-phosphate | cytosol | 5.3.1.26 | WP_000151731.1 or A17A_RS18765 | -
Galactitol-1-phosphate dehydrogenase | Galactitol 1-phosphate + NAD+ <-> H+ + NADH + D-Tagatose 6-phosphate | cytosol | 1.1.1.251 | (A17A_RS08960 or WP_000844230.1) or (WP_000844230.1 or A17A_RS08960) | -
galactonate dehydratase | D-Galactonate -> 2-Dehydro-3-deoxy-D-galactonate + H2O | cytosol | 4.2.1.6 | A17A_RS00870 or A17A_RS00870 | -
2-dehydro-3-deoxygalactonokinase | 2-Dehydro-3-deoxy-D-galactonate + ATP -> 2-Dehydro-3-deoxy-D-galactonate 6-phosphate + ADP + H+ | cytosol | 2.7.1.58 | A17A_RS00125 or A17A_RS00860 | -
2-dehydro-3-deoxy-6-phosphogalactonate aldolase | 2-Dehydro-3-deoxy-D-galactonate 6-phosphate <-> Glyceraldehyde 3-phosphate + Pyruvate | cytosol | 4.1.2.21 | (A17A_RS00130 or A17A_RS00865) or A17A_RS04060 | -
Tagatose-bisphosphate aldolase | D-Tagatose 1,6-biphosphate <-> Dihydroxyacetone phosphate + Glyceraldehyde 3-phosphate | cytosol | 4.1.2.40 | A17A_RS03700 | -
galactitol-1-phosphate:NAD+ oxidoreductase | Galactitol 1-phosphate + NAD+ <-> L-Tagatose 6-phosphate + NADH | cytosol | - | A17A_RS08960 or WP_000844230.1 | -
3-Ketolactose galactohydrolase | 3-Ketolactose + H2O <-> 3-Keto-beta-D-galactose + beta D-glucose | cytosol | - | WP_000177874.1 or A17A_RS17175 | -
b-galactosidase | H2O + Lactose -> D-Galactose + D-glucose | cytosol | 3.2.1.23 | (WP_000177874.1 or A17A_RS17175) or (WP_000177874.1 or A17A_RS17175) | -
Galactokinase | ATP + D-Galactose -> ADP + D-galactopyranose 1-phosphate + H+ | cytosol | 2.7.1.6 | A17A_RS15535 or WP_000053414.1 | -
Galactose-1-Phosphate Uridylyltransferase | D-galactopyranose 1-phosphate + H+ + UTP <-> Diphosphate + UDP-D-galactose(2-) | cytosol | 2.7.7.10, 2.7.7.64 | A17A_RS15530 or WP_000191503.1 | -
UDPglucose 4-Epimerase | UDPglucose <-> UDP-D-galactose(2-) | cytosol | 5.1.3.2 | A17A_RS09220 or A17A_RS15525 or WP_001265443.1 | -
UDPglucose-Hexose-1-Phosphate Uridylyltransferase | D-galactopyranose 1-phosphate + UDPglucose <-> D-Glucose 1-phosphate + UDP-D-galactose(2-) | cytosol | 2.7.7.12 | - | -
UTP-Glucose-1-Phosphate Uridylyltransferase | D-Glucose 1-phosphate + H+ + UTP <-> Diphosphate + UDPglucose | cytosol | 2.7.7.9 | A17A_RS13000 or WP_000718995.1 or WP_000183060.1 or A17A_RS09190 | -
1,4-Lactone hydroxyacylhydrolase | 1,4-Lactone + H2O <-> 4-Hydroxyacid + H+ | cytosol | - | WP_000635528.1 | -

Genes: A17A_RS00125, A17A_RS00860, A17A_RS00130, A17A_RS00865, A17A_RS04060, WP_000151731.1, A17A_RS18765, A17A_RS00870, A17A_RS15535, WP_000053414.1, A17A_RS15530, WP_000191503.1, A17A_RS13000, WP_000718995.1, WP_000183060.1, A17A_RS09190, A17A_RS08960, WP_000844230.1, WP_000177874.1, A17A_RS17175, WP_000635528.1, A17A_RS03700, A17A_RS09220, A17A_RS15525, WP_001265443.1

Subsystem: Galactose metabolism